MetaCyc:L-glutamate biosynthesis V in an organism or community that the file does not name
Subsystem of Model Exported from COBRA Toolbox (emilpaulitz/PCM), a genome-scale metabolic model of an organism or community that the file does not name. It holds 3 reactions and 3 genes.

- alpha-Ketoglutarate, 2-Oxoglutarate + Glutamine + 2 H+, proton + 2 Reduced ferredoxin + 0.30047 prot_G00566 → 2 Glutamate + 2 Oxidized ferredoxin in the chloroplast. L-glutamate:ferredoxin oxidoreductase (transaminating) (EC 1.4.7.1), encoded by ATTsu_0_2G40330.
- alpha-Ketoglutarate, 2-Oxoglutarate + Glutamine + 2 H+, proton + 2 Reduced ferredoxin + 0.298901 prot_G01291 → 2 Glutamate + 2 Oxidized ferredoxin in the chloroplast. L-glutamate:ferredoxin oxidoreductase (transaminating) (EC 1.4.7.1), encoded by ATTsu_0_5G13070.
- alpha-Ketoglutarate, 2-Oxoglutarate + Glutamine + 2 H+, proton + 2 Reduced ferredoxin + 0.409446 prot_G01558 → 2 Glutamate + 2 Oxidized ferredoxin in the chloroplast. L-glutamate:ferredoxin oxidoreductase (transaminating) (EC 1.4.7.1), encoded by ATTsu_0_5G52420.

Genes: ATTsu_0_2G40330, ATTsu_0_5G13070, ATTsu_0_5G52420